Alanine and Aspartate Metabolism in an organism or community that the file does not name
Subsystem of SRR9205563.asm1 (Gibbons-Lab/2021_microbiome_course_data), a genome-scale metabolic model of an organism or community that the file does not name. It holds 9 reactions and 15 genes.
The model file names no subsystems; reactions are grouped by the subsystem or pathway that their identifiers have in BiGG, VMH, KEGG or MetaCyc, so a group may be only a fragment of its pathway.

1. Alanine racemase, EC 5.1.1.1
   L-Alanine ⇌ D-Alanine  (cytosol)
   Genes: k141_128_40 or k141_84_25
   Rhea 20249, 20250; KEGG R00401; MetaNetX MNXR95693

2. L-alanine transaminase, EC 2.6.1.2
   2-Oxoglutarate + L-Alanine ⇌ L-Glutamate + Pyruvate  (cytosol)
   Genes: k141_121_32 or k141_123_42 or k141_69_122
   Rhea 19453, 19454; KEGG R00258; MetaNetX MNXR95698

3. Aspartate transaminase, EC 2.6.1.1
   2-Oxoglutarate + L-Aspartate ⇌ L-Glutamate + Oxaloacetate  (cytosol)
   Genes: k141_10_6 or k141_121_32 or k141_123_42 or k141_69_122 or k141_72_73 or k141_74_11
   Rhea 21824, 21825; KEGG R00355; MetaNetX MNXR96079

4. L-asparaginase, EC 3.5.1.1, 3.5.1.38, 3.5.5.4
   L-Asparagine + H2O → L-Aspartate + Ammonium  (periplasm)
   Genes: k141_23_41 or k141_73_6
   Rhea 21016, 21017; KEGG R00485; MetaNetX MNXR96056

5. L-asparaginase, EC 3.5.1.1, 3.5.1.38, 3.5.5.4
   L-Asparagine + H2O → L-Aspartate + Ammonium  (cytosol)
   Genes: k141_23_41 or k141_57_150 or k141_73_6
   Rhea 21016, 21017; KEGG R00485; MetaNetX MNXR96056

6. Asparagine synthase (glutamine-hydrolysing), EC 6.3.5.4
   L-Aspartate + ATP + L-Glutamine + H2O → AMP + L-Asparagine + L-Glutamate + H+ + Diphosphate  (cytosol)
   Genes: k141_49_52 or k141_57_150
   Rhea 12228, 12229; KEGG R00578; MetaNetX MNXR96059

7. Asparagine synthetase, EC 6.3.1.1, 6.3.5.4
   L-Aspartate + ATP + Ammonium → AMP + L-Asparagine + H+ + Diphosphate  (cytosol)
   Genes: k141_130_294 or k141_49_52 or k141_73_6
   Rhea 11372, 11373; KEGG R00483; MetaNetX MNXR96060

8. L-aspartate oxidase, EC 1.4.3.16, 1.4.3.2
   L-Aspartate + H2O + O2 → Hydrogen peroxide + Ammonium + Oxaloacetate  (cytosol)
   Genes: k141_92_70
   Rhea 19025, 19026; KEGG R00357; MetaNetX MNXR96088

9. L-aspartase, EC 4.3.1.1
   L-Aspartate → Fumarate + Ammonium  (cytosol)
   Genes: k141_73_8
   Rhea 16601, 16602; KEGG R00490; MetaNetX MNXR96099

Genes: k141_128_40, k141_84_25, k141_121_32, k141_123_42, k141_69_122, k141_23_41, k141_57_150, k141_73_6, k141_49_52, k141_130_294, k141_92_70, k141_73_8, k141_10_6, k141_72_73, k141_74_11